BILE ACID SYNTHESIS in an organism or community that the file does not name
Subsystem of reduced_model_S16 (LewisLabUCSD/iCHO3K), a genome-scale metabolic model of an organism or community that the file does not name. It holds 96 reactions and 58 genes.

- atp c10h12n5o13p3 + ammonium + xanthosine 5'-phosphate -> amp c10h12n5o7p + 2 H+ + diphosphate + gmp c10h12n5o8p in the cytosol. GMP synthase, encoded by Gmps.
- udp-d-glucuronate + cholate c -> udp c9h11n2o12p2 + cholic acid-24glucuronide, ca-24g in the endoplasmic reticulum. UDP-Glucuronosyltransferase (UGT) (cholic acid), encoded by LOC100762963.
- udp-d-glucuronate + chenodeoxycholate -> udp c9h11n2o12p2 + chenodeoxycholic acid-24glucuronide, cdca-24g in the endoplasmic reticulum. UDP-Glucuronosyltransferase (UGT) (chenodeoxycholic acid), encoded by LOC100762963.
- udp-d-glucuronate + chenodeoxycholate -> udp c9h11n2o12p2 + chenodeoxycholic acid-3glucuronide, cdca-3g in the endoplasmic reticulum. UDP-Glucuronosyltransferase (UGT) ER (chenodeoxycholic acid), encoded by LOC100763538 or LOC100762963 or LOC100762673.
- o2 + H+ + NADPH + chsterol c -> h2o + NADP+ + 25-hydroxycholesterol in the endoplasmic reticulum. Cholesterol 25-Hydroxylase, encoded by Ch25h.
- NADP+ + 25-hydroxycholesterol <-> H+ + NADPH + 7alpha-hydroxycholest-4-en-3-one in the endoplasmic reticulum. Cholest-5-ene-3beta,7alpha-diol:NAD+ 3-oxidoreductase Bile acid biosynthesis EC:1.1.1.181, encoded by Hsd3b7.
- o2 + H+ + NADPH + 7alpha-hydroxycholest-4-en-3-one -> h2o + NADP+ + 7alpha,12alpha-dihydroxycholest-4-en-3-one in the endoplasmic reticulum. sterol 12-alpha-hydroxylase (EC 1.14.13.95), encoded by LOC100770995.
- h2o [endoplasmic reticulum] + atp c10h12n5o13p3 [endoplasmic reticulum] + 7alpha,12alpha-dihydroxycholest-4-en-3-one [endoplasmic reticulum] -> H+ [endoplasmic reticulum] + adp c10h12n5o10p2 [endoplasmic reticulum] + phosphate [endoplasmic reticulum] + 7alpha,12alpha-dihydroxycholest-4-en-3-one [cytosol]. Active transport, no gene assigned.
- atp c10h12n5o13p3 [cytosol] + h2o [cytosol] + tauroursodeoxycholate [cytosol] -> H+ [cytosol] + phosphate [cytosol] + adp c10h12n5o10p2 [cytosol] + tauroursodeoxycholate [extracellular space]. Transport of Bile Acid, Tauroursodeoxycholate, Active Transport, encoded by Abcb11 or Abcc3 or Abcc2.
- atp c10h12n5o13p3 [cytosol] + h2o [cytosol] + glycoursodeoxycholate [cytosol] -> H+ [cytosol] + phosphate [cytosol] + adp c10h12n5o10p2 [cytosol] + glycoursodeoxycholate [extracellular space]. Transport of Bile Acid, Glycoursodeoxycholate, Active Transport, encoded by Abcb11 or Abcc3 or Abcc2.
- udp-d-glucuronate + hyocholic acid; gamma-muricholate -> udp c9h11n2o12p2 + hyocholic acid-24glucuronide, hca-24g in the endoplasmic reticulum. UDP-Glucuronosyltransferase (UGT) (hyocholic acid), encoded by LOC100763538 or LOC100762963 or LOC100762673.
- udp-d-glucuronate + hyocholic acid; gamma-muricholate -> udp c9h11n2o12p2 + hyocholic acid-6glucuronide, hca-6g in the endoplasmic reticulum. UDP-Glucuronosyltransferase (UGT) ER (hyocholic acid), encoded by LOC100751325 or LOC100763538.
- udp-d-glucuronate + hyodesoxycholic acid -> H+ + udp c9h11n2o12p2 + hyodeoxycholic acid-24glucuronide, hdca-24g in the endoplasmic reticulum. UDP-Glucuronosyltransferase (UGT) (hyodeoxycholic acid), encoded by LOC100762963 or LOC100762673.
- udp-d-glucuronate + hyodesoxycholic acid -> H+ + udp c9h11n2o12p2 + hyodeoxycholic acid-6glucuronide, hdca-6g in the endoplasmic reticulum. UDP-Glucuronosyltransferase (UGT) ER (hyodeoxycholic acid), encoded by LOC100762963 or LOC100762673.
- (25r)-3alpha,7alpha,12alpha-trihydroxy-5beta-cholestan-26-oyl coenzyme a -> (25s)-3alpha,7alpha,12alpha-trihydroxy-5beta-cholestan-26-oyl coenzyme a in the mitochondrion. Alpha-Methylacyl Coenzyme A Racemase, encoded by LOC100758278.
- o2 + (25s)-3alpha,7alpha,12alpha-trihydroxy-5beta-cholestan-26-oyl coenzyme a -> hydrogen peroxide + 3alpha,7alpha,12alpha-trihydroxy-5beta-cholest-24-enoyl coenzyme a in the mitochondrion. Acyl Coenzyme A Oxidase, encoded by Acox3 or Acox1.
- CoA + 3a,7a,12a-trihydroxy-5b-24-oxocholestanoyl coenzyme a -> propanoyl-coa + choloyl-coa(4-) in the mitochondrion. Propanoyl Coenzyme A C-Acyltransferase, encoded by LOC100754813 or Scp2 or Myo5b.
- h2o + choloyl-coa(4-) <-> CoA + H+ + cholate c in the mitochondrion. RE1834, encoded by LOC100772859 or Acot7.
- h2o + propanoyl-coa -> CoA + H+ + propionate (n-c3:0) in the mitochondrion. RE2649, encoded by LOC100753522 or Acot7.
- H+ + o2 + NADPH + chsterol c -> h2o + NADP+ + 24-hydroxycholesterol in the cytosol. Cholesterol 24-Hydroxylase, encoded by LOC100769865.
- H+ + o2 + NADPH + 24-hydroxycholesterol -> h2o + NADP+ + 7-alpha,24(s)-dihydroxycholesterol in the cytosol. 24-Hydroxycholesterol 7Alpha-Hydroxylase, encoded by LOC100759356.
- NAD+ + 7-alpha,24(s)-dihydroxycholesterol -> H+ + NADH + 7alpha,24-dihydroxycholest-4-en-3-one in the cytosol. Cholest-5-Ene-3Beta, 7Alpha-Diol 3Beta-Dehydrogenase, encoded by Hsd3b7.
- H+ + o2 + NADPH + 7alpha,24-dihydroxycholest-4-en-3-one -> h2o + NADP+ + 4-cholesten-7',12',24-triol-3-one in the cytosol. 7Alpha-Hydroxycholest-4-En-3-One 12Alpha-Hydroxylase, encoded by LOC100770995.
- H+ + NADPH + 4-cholesten-7',12',24-triol-3-one -> NADP+ + 7alpha,24-Dihydroxy-5beta-cholestan-3-one in the cytosol. Delta4-3-Oxosteroid 5Beta-Reductase, encoded by Akr1d1.
- H+ + NADPH + 7alpha,24-Dihydroxy-5beta-cholestan-3-one -> NADP+ + 5beta-cholestan-3alpha,7alpha,12alpha,24(s)-tetrol in the cytosol. 3Alpha-Hydroxysteroid 3-Dehydrogenase (Si-Specific), encoded by LOC100770100.
- H+ + NADPH + 7alpha,24-Dihydroxy-5beta-cholestan-3-one -> NADP+ + 5beta-cholestane-3alpha,7alpha,24-triol in the cytosol. 3Alpha-Hydroxysteroid 3-Dehydrogenase (Si-Specific), encoded by LOC100770100.
- 5 H+ + 3 o2 + 6 reduced + 5beta-cholestan-3alpha,7alpha,12alpha,24(s)-tetrol -> 4 h2o + 6 oxidized + 5beta-cholestan-3alpha,7alpha,12alpha,24(s),27-pentol in the mitochondrion. Cholestanetriol 26-Monooxygenase, encoded by LOC100751584.
- 5 H+ + 3 o2 + 6 reduced + 5beta-cholestan-3alpha,7alpha,12alpha,24(s),27-pentol -> 4 h2o + 6 oxidized + 3alpha,7alpha,12alpha,24-tetrahydroxy-5beta-cholestan-26-al in the mitochondrion. Cholestanetriol 26-Monooxygenase, encoded by LOC100751584.
- 5 H+ + 3 o2 + 6 reduced + 3alpha,7alpha,12alpha,24-tetrahydroxy-5beta-cholestan-26-al -> 4 h2o + 6 oxidized + tetrahca in the mitochondrion. Cholestanetriol 26-Monooxygenase, encoded by LOC100751584.
- 5 H+ [cytosol] + 3 o2 [cytosol] + chsterol c [cytosol] + 6 reduced [cytosol] <-> 4 h2o [mitochondrion] + 6 oxidized [mitochondrion] + 27-hydroxycholesterol [cytosol]. GapFill-R08505, encoded by LOC100751584.
- 5 H+ [cytosol] + 3 o2 [cytosol] + 6 reduced [cytosol] + 5beta-Cholestane-3alpha,7alpha,12alpha,26-tetrol [mitochondrion] <-> 4 h2o [mitochondrion] + 6 oxidized [mitochondrion] + (25R)-3alpha,7alpha,12alpha-trihydroxy-5beta-cholestan-26-al [mitochondrion]. RE2625M, encoded by LOC100751584.
- 5 H+ + 3 o2 + 6 reduced + (25R)-3alpha,7alpha,12alpha-trihydroxy-5beta-cholestan-26-al <-> 4 h2o + 3alpha,7alpha,12alpha-trihydroxy-5beta-cholestanoate + 6 oxidized in the mitochondrion. RE2626M, encoded by LOC100751584.
- h2o + NADP+ + 3alpha,7alpha,12alpha-trihydroxy-5beta-cholestan-26-al <-> 2 H+ + NADPH + 3alpha,7alpha,12alpha-trihydroxy-5beta-cholestanoate in the mitochondrion. 5-beta-cholestane-3-alpha,7-alpha,12-alpha-triol 27-hydroxylase (EC 1.14.13.15), encoded by LOC100751584 and Fdx1 and Fdxr.
- 2 H+ + NADH + 3alpha,7alpha,12alpha-trihydroxy-5beta-cholestanoate -> h2o + NAD+ + (25R)-3alpha,7alpha,12alpha-trihydroxy-5beta-cholestan-26-al in the mitochondrion. Aldehyde Dehydrogenase (NAD+), encoded by Aldh2 or Aldh1b1 or Aldh7a1.
- H+ + o2 + NADPH + 27-hydroxycholesterol -> h2o + NADP+ + 7-alpha,27-dihydroxycholesterol in the cytosol. 25/26-Hydroxycholesterol 7Alpha-Hydroxylase (EC 1.14.13.17), encoded by LOC100754734.
- NAD+ + 7-alpha,27-dihydroxycholesterol -> H+ + NADH + 7alpha,26-dihydroxycholest-4-en-3-one in the cytosol. Cholest-5-Ene-3Beta, 7Alpha-Diol 3Beta-Dehydrogenase, encoded by Hsd3b7.
- H+ + o2 + NADPH + 7alpha,26-dihydroxycholest-4-en-3-one -> h2o + NADP+ + 7alpha,12alpha,26-trihydroxycholest-4-en-3-one in the cytosol. 7Alpha-Hydroxycholest-4-En-3-One 12Alpha-Hydroxylase, encoded by LOC100770995.
- H+ + NADPH + 7alpha,12alpha,26-trihydroxycholest-4-en-3-one -> NADP+ + 5beta-cholestan-7alpha,12alpha,27-triol-3-one in the cytosol. Delta4-3-Oxosteroid 5Beta-Reductase, encoded by Akr1d1.
- H+ + NADPH + 5beta-cholestan-7alpha,12alpha,27-triol-3-one -> NADP+ + 5beta-Cholestane-3alpha,7alpha,12alpha,26-tetrol in the cytosol. 3Alpha-Hydroxysteroid 3-Dehydrogenase (Si-Specific), encoded by LOC100770100.
- NAD+ + 5beta-Cholestane-3alpha,7alpha,12alpha,26-tetrol <-> H+ + NADH + (25R)-3alpha,7alpha,12alpha-trihydroxy-5beta-cholestan-26-al in the cytosol. RE2625, no gene assigned.
- 2 H+ + NADH + 3alpha,7alpha,12alpha-trihydroxy-5beta-cholestanoate <-> h2o + NAD+ + (25R)-3alpha,7alpha,12alpha-trihydroxy-5beta-cholestan-26-al in the cytosol. Aldehyde Dehydrogenase (NAD+), encoded by Aldh9a1 or LOC100757371.
- 5 H+ + 3 o2 + 6 reduced + 5beta-cholestane-3alpha,7alpha,24-triol -> 4 h2o + 6 oxidized + 5beta-cholestane-3alpha,7alpha,24,26-tetrol in the mitochondrion. Cholestanetriol 26-Monooxygenase, encoded by LOC100751584.
- 5 H+ + 3 o2 + 6 reduced + 5beta-cholestane-3alpha,7alpha,24,26-tetrol -> 4 h2o + 6 oxidized + 3alpha,7alpha,24-trihydroxy-5beta-cholestan-26-al in the mitochondrion. Cholestanetriol 26-Monooxygenase, encoded by LOC100751584.
- 5 H+ + 3 o2 + 6 reduced + 3alpha,7alpha,24-trihydroxy-5beta-cholestan-26-al -> 4 h2o + 6 oxidized + 3,7,24thca in the mitochondrion. Cholestanetriol 26-Monooxygenase, encoded by LOC100751584.
- atp c10h12n5o13p3 + CoA + tetrahca -> amp c10h12n5o7p + diphosphate + h2o + 25(r)tetrahca coenzyme a in the cytosol. Cholate Coenzyme A Ligase, encoded by Slc27a5 or Slc27a2.
- atp c10h12n5o13p3 + H+ + CoA + hydroxide ion ho + 3,7,24thca -> amp c10h12n5o7p + diphosphate + h2o + 3,7,24thca coenzyme a in the cytosol. Cholate Coenzyme A Ligase, encoded by Slc27a5 or Slc27a2.
- 25(r)tetrahca coenzyme a -> 3alpha,7alpha,12alpha,24-tetrahydroxy-5beta-cholestanoyl-coa in the peroxisome. Alpha-Methylacyl Coenzyme A Racemase, encoded by LOC100758278.
- NAD+ + 3alpha,7alpha,12alpha,24-tetrahydroxy-5beta-cholestanoyl-coa -> H+ + NADH + 3alpha,7alpha,12alpha-trihydroxy-5beta-24-oxocholestanoyl-coa in the peroxisome. hydroxysteroid (17-beta) dehydrogenase 4, encoded by Hsd17b4.
- CoA + 3alpha,7alpha,12alpha-trihydroxy-5beta-24-oxocholestanoyl-coa -> choloyl-coa(4-) + propanoyl-coa in the peroxisome. peroxisomal thiolase 2 (EC 2.3.1.176), encoded by Scp2.
- h2o + choloyl-coa(4-) <-> H+ + CoA + cholate c in the peroxisome. RE1834, encoded by LOC100761464 or LOC100773433 or Baat.
- 4 H+ + chenodeoxycholoyl coenzyme a + propanoyl-coa -> h2o + CoA + 3alpha,7alpha-dihydroxy-5beta-cholestanoyl-coa in the peroxisome. Propanoyl Coenzyme A:Acetyl Coenzyme A C-Acyltransferase Bile Acid Biosynthesis, encoded by (Acaa2 and Hadhb) or (Hadhb and LOC100754813).
- 0.5 o2 + 3alpha,7alpha-dihydroxy-5beta-cholestanoyl-coa -> h2o + 3alpha,7alpha-dihydroxy-5beta-cholest-24-enoyl-coa in the peroxisome. alpha-methylacyl-CoA oxidase, encoded by Acox2 or LOC100758278.
- h2o + 3alpha,7alpha-dihydroxy-5beta-cholest-24-enoyl-coa -> 3alpha,7alpha,24-trihydroxy-5beta-cholestanoyl-coa in the peroxisome. 3Alpha, 7Alpha, 12Alpha-Trihydroxy-5Beta-Cholest-24-Enoyl Coenzyme A Hydratase, encoded by Hsd17b4.
- o2 + 2 H+ + 2 NADPH + 3alpha,7alpha,24-trihydroxy-5beta-cholestanoyl-coa -> 3 h2o + 2 NADP+ + 3alpha,7alpha-dihydroxy-5beta-cholest-24-enoyl-coa in the peroxisome. Hydroxysteroid (17-Beta) Dehydrogenase 4, encoded by Hsd17b4.
- h2o + NADP+ + 3alpha,7alpha-dihydroxy-5beta-cholest-24-enoyl-coa -> H+ + NADPH + 3alpha,7alpha-dihydroxy-5beta-24-oxocholestanoyl-coa in the peroxisome. hydroxysteroid (17-beta) dehydrogenase 4, encoded by Hsd17b4.
- CoA + 3alpha,7alpha-dihydroxy-5beta-24-oxocholestanoyl-coa -> chenodeoxycholoyl coenzyme a + propanoyl-coa in the peroxisome. peroxisomal thiolase 2, encoded by Scp2.
- taurine c2h7no3s + chenodeoxycholoyl coenzyme a <-> CoA + taurochenodeoxycholate in the peroxisome. bile acid Coenzyme A: amino acid N-acyltransferase (EC 2.3.1.65), encoded by Baat.
- h2o + propanoyl-coa <-> H+ + CoA + propionate in the peroxisome. RE2649, encoded by LOC100761464 or LOC100773433 or Baat.
- NAD+ + 3alpha,7alpha,24-trihydroxy-5beta-cholestanoyl-coa -> H+ + NADH + 3alpha,7alpha-dihydroxy-24-oxo-5beta-cholestanoyl coenzyme a in the peroxisome. 3Alpha, 7Alpha, 12Alpha-Trihydroxy-5Beta-Cholest-24-Enoyl Coenzyme A Hydratase, encoded by Hsd17b4.
- CoA + 3alpha,7alpha-dihydroxy-24-oxo-5beta-cholestanoyl coenzyme a -> chenodeoxycholoyl coenzyme a + propanoyl-coa in the peroxisome. Propanoyl Coenzyme A C-Acyltransferase, encoded by LOC100754813 or Scp2 or Myo5b.
- 3alpha,7alpha-dihydroxy-5beta-cholestanoyl-coa <-> 25(s)dhca coenzyme a in the peroxisome. Alpha-Methylacyl Coenzyme A Racemase, encoded by LOC100758278.
- o2 + 25(s)dhca coenzyme a -> hydrogen peroxide + 3alpha,7alpha-dihydroxy-5beta-cholest-24-enoyl-coa in the peroxisome. 3Alpha, 7Alpha, 12Alpha-Trihydroxy-5Beta-Cholestanoyl Coenzyme A 24-Hydroxylase, encoded by Acox2.
- o2 + CoA + 3alpha,7alpha-dihydroxy-5beta-cholestanoyl-coa -> h2o + chenodeoxycholoyl coenzyme a + propanoyl-coa in the peroxisome. Propionyl Coenzyme A C2-Trimethyltridecanoyltransferase, encoded by Scp2.
- 3,7,24thca coenzyme a -> 3alpha,7alpha,24-trihydroxy-5beta-cholestanoyl-coa in the peroxisome. Alpha-Methylacyl Coenzyme A Racemase, encoded by LOC100758278.
- 2 H+ + o2 + NADPH + lithocholate -> h2o + NADP+ + hyodesoxycholic acid in the cytosol. Lithocholic acid 1beta-hydroxylase, encoded by LOC100766524.
- udp-d-glucuronate + lithocholate -> udp c9h11n2o12p2 + lithocholic acid-24glucuronide, cdca-24g in the cytosol. UDP-Glucuronosyltransferase (UGT) cytosolic (lithocholic acid), encoded by LOC100763538 or LOC100762963 or LOC100762673.
- udp-d-glucuronate + lithocholate -> udp c9h11n2o12p2 + lithocholic acid-3glucuronide, cdca-3g in the cytosol. UDP-Glucuronosyltransferase (UGT) cytosolic (lithocholic acid), encoded by LOC100763538 or LOC100762963 or LOC100762673.
- NADP+ + 5beta-Cholestane-3alpha,7alpha,12alpha,26-tetrol -> H+ + NADPH + 3alpha,7alpha,12alpha-trihydroxy-5beta-cholestan-26-al in the mitochondrion. 5-beta-cholestane-3-alpha,7-alpha,12-alpha-triol 27-hydroxylase, encoded by LOC100751584 and Fdx1 and Fdxr.
- H+ + o2 + NADPH + 3alpha,7alpha-dihydroxy-5beta-cholestane -> h2o + NADP+ + 3alpha,7alpha,26-trihydroxy-5beta-cholestane in the mitochondrion. 5-beta-cytochrome P450, family 27, subfamily A, polypeptide 1 (EC 1.14.13.15), encoded by LOC100751584 and Fdx1 and Fdxr.
- H+ + o2 + NADPH + 3alpha,7alpha,26-trihydroxy-5beta-cholestane -> 2 h2o + NADP+ + 3alpha,7alpha-dihydroxy-5beta-cholestan-26-al in the mitochondrion. 5-beta-cytochrome P450, family 27, subfamily A, polypeptide 1, encoded by LOC100751584 and Fdx1 and Fdxr.
- h2o + NADP+ + 3alpha,7alpha-dihydroxy-5beta-cholestan-26-al <-> 2 H+ + NADPH + 3alpha,7alpha-dihydroxy-5beta-cholestanate in the mitochondrion. RE1807, encoded by LOC100751584 and Fdx1 and Fdxr.
- o2 + H+ + NADPH + chsterol c -> h2o + NADP+ + 7 alpha-hydroxycholesterol in the endoplasmic reticulum. cytochrome P450, family 7, subfamily A, polypeptide 1 (EC 1.14.13.17), encoded by Cyp7a1.
- NAD+ + 7 alpha-hydroxycholesterol -> H+ + NADH + 7alpha-hydroxycholest-4-en-3-one in the endoplasmic reticulum. RE1796 (EC 1.1.1.181), encoded by Hsd3b7.
- NADP+ + 7 alpha-hydroxycholesterol -> H+ + NADPH + 7alpha-hydroxycholest-4-en-3-one in the endoplasmic reticulum. hydroxy-delta-5-steroid dehydrogenase, 3 beta- and steroid delta-isomerase 7 (EC 1.1.1.181), encoded by Hsd3b7.
- NAD+ + 3alpha,7alpha,26-trihydroxy-5beta-cholestane <-> H+ + NADH + 3alpha,7alpha-dihydroxy-5beta-cholestan-26-al in the cytosol. alcohol dehydrogenase Bile acid biosynthesis EC:1.1.1.1, encoded by LOC100767061 or Adh7 or Adh5.
- h2o + NAD+ + 3alpha,7alpha-dihydroxy-5beta-cholestan-26-al <-> 2 H+ + NADH + 3alpha,7alpha-dihydroxy-5beta-cholestanate in the cytosol. 3Alpha, 7Alpha-Dihydroxy-5Beta-Cholestan-26-Al:NAD+ Oxidoreductase Bile Acid Biosynthesis, encoded by LOC100757658 or Aldh2 or Aldh1b1 or Aldh9a1 or Aldh7a1.
- NAD+ + 20-hydroxycholesterol <-> H+ + NADH + 7alpha-hydroxycholest-4-en-3-one in the mitochondrion. RE1796, encoded by LOC100770922.
- 2 NADP+ + 3alpha,7alpha-dihydroxy-5beta-cholestane <-> 2 H+ + 2 NADPH + 7alpha-hydroxycholest-4-en-3-one in the mitochondrion. RE1810, no gene assigned.
- h2o + chenodeoxycholoyl coenzyme a -> H+ + CoA + chenodeoxycholate in the cytosol. RE1835 (EC 3.1.2.27), encoded by Acot6 or LOC100753824 or Baat.
- H+ + o2 + NADPH + chenodeoxycholate -> 2 h2o + NADP+ + 7-ketolithocholate in the cytosol. Formation of 7-Ketolithocholate, encoded by Hsd17b10.
- H+ + o2 + NADPH + chenodeoxycholate -> h2o + NADP+ + hyocholic acid; gamma-muricholate in the cytosol. Chenodeoxycholic acid 6alpha-hydroxylase, encoded by LOC100766524.
- taurine c2h7no3s + chenodeoxycholoyl coenzyme a <-> CoA + taurochenodeoxycholate in the cytosol. RE1845 (EC 2.3.1.65), encoded by Baat.
- h2o + NADP+ + cholate c -> o2 + H+ + NADPH + deoxycholate in the endoplasmic reticulum. RE2112R, encoded by Cyp7a1.
- udp-d-glucuronate + deoxycholate -> udp c9h11n2o12p2 + deoxycholic acid-24glucuronide, cda-24g in the endoplasmic reticulum. UDP-Glucuronosyltransferase (UGT) ER (deoxycholic acid), encoded by LOC100763538 or LOC100762963.
- udp-d-glucuronate + deoxycholate -> udp c9h11n2o12p2 + deoxycholic acid-3glucuronide, cda-3g in the endoplasmic reticulum. UDP-Glucuronosyltransferase (UGT) ER (deoxycholic acid), encoded by LOC100763538 or LOC100762963.
- H+ + o2 + NADPH + lithocholate -> h2o + NADP+ + deoxycholate in the cytosol. RE2636, no gene assigned.
- atp c10h12n5o13p3 + CoA + deoxycholate <-> amp c10h12n5o7p + diphosphate + deoxycholoyl-coa in the cytosol. RE2635, no gene assigned.
- taurine c2h7no3s + deoxycholoyl-coa <-> H+ + CoA + taurodeoxycholate in the cytosol. RE1846, encoded by Baat.
- h2o + propanoyl-coa <-> H+ + CoA + propionate (n-c3:0) in the cytosol. Palmitoyl Coenzyme A Hydrolase, encoded by LOC100753259 or LOC100753824 or Acot7 or Baat or LOC100756541 or Them5 or Them4 or LOC100772859 or LOC100773433 or LOC118238884.
- CoA + atp c10h12n5o13p3 + 3alpha,7alpha-dihydroxy-5beta-cholestanate -> diphosphate + amp c10h12n5o7p + 3alpha,7alpha-dihydroxy-5beta-cholestanoyl-coa in the peroxisome. Very-long-chain-fatty-acid-CoA ligase (EC 6.2.1.7), encoded by Slc27a2.
- CoA + atp c10h12n5o13p3 + 3alpha,7alpha,12alpha-trihydroxy-5beta-cholestanoate -> diphosphate + amp c10h12n5o7p + 3alpha,7alpha,12alpha-trihydroxy-5beta-cholestanoyl-coa in the peroxisome. Very-long-chain-fatty-acid-CoA ligase (EC 6.2.1.7), encoded by Slc27a2.
- 3alpha,7alpha,12alpha-trihydroxy-5beta-cholestanoyl-coa -> 3alpha,7alpha,12alpha-trihydroxy-5beta-cholestanoyl-coa(s) in the peroxisome. alpha-methylacyl-CoA racemase, encoded by LOC100758278.
- o2 + FADH2 + 3alpha,7alpha,12alpha-trihydroxy-5beta-cholestanoyl-coa(s) -> 2 h2o + FAD + 3alpha,7alpha,12alpha-trihydroxy-5beta-cholest-24-enoyl-coa in the peroxisome. acyl-Coenzyme A oxidase 2, branched chain, encoded by Acox2.
- h2o + 3alpha,7alpha,12alpha-trihydroxy-5beta-cholest-24-enoyl-coa -> 3alpha,7alpha,12alpha,24-tetrahydroxy-5beta-cholestanoyl-coa in the peroxisome. (24R,25R)-3alpha,7alpha,12alpha,24-tetrahydroxy-5beta-cholestanoyl- CoA hydro-lyase, encoded by Hsd17b4.
- h2o + NADP+ + 3alpha,7alpha,12alpha-trihydroxy-5beta-cholest-24-enoyl-coa -> H+ + NADPH + 3alpha,7alpha,12alpha-trihydroxy-5beta-24-oxocholestanoyl-coa in the peroxisome. hydroxysteroid (17-beta) dehydrogenase 4, encoded by Hsd17b4.
- o2 + 3alpha,7alpha,12alpha-trihydroxy-5beta-cholestanoyl-coa -> hydrogen peroxide + 3alpha,7alpha,12alpha-trihydroxy-5beta-cholest-24-enoyl-coa in the peroxisome. acyl-Coenzyme A dehydrogenase family, member 9 Bile acid biosynthesis EC:1.3.3.6, encoded by Acad9.